Path2Models BMID000000142340: Lipoic acid metabolism
Organism: Chlamydia trachomatis A/5291
4 reactions and 5 genes.
The model assigns no subsystems; reactions are grouped by the KEGG pathway of their KEGG reaction, so a group may be only a fragment of its pathway. Arrows are two-way because the pipeline did not curate directions.

- 2 5'-deoxyadenosine + 2 L-methionine zwitterion + Lipoyl-[acp] <=> 2 S-adenosyl-L-methionine + 2 a sulfur acceptor + octanoyl-[acyl-carrier protein] in the intracellular. octanoyl-[acp]:sulfur sulfurtransferase (EC 2.8.1.8), encoded by A5291_00599.
- 2 5'-deoxyadenosine + 2 L-methionine zwitterion + a [lipoyl-carrier protein] N6-lipoyl-L-lysine <=> 2 S-adenosyl-L-methionine + Protein N6-(octanoyl)lysine + 2 a sulfur acceptor in the intracellular. protein N6-(octanoyl)lysine:sulfur sulfurtransferase (EC 2.8.1.8), encoded by A5291_00599.
- AMP + a [lipoyl-carrier protein] N6-lipoyl-L-lysine <=> lipoyl-AMP(1-) + apoprotein in the intracellular. R07771 (EC 2.7.7.63), encoded by A5291_00301 or A5291_00538.
- H(+) + lipoate + ATP <=> diphosphate(3-) + lipoyl-AMP(1-) in the intracellular. ATP:lipoate adenylyltransferase (EC 2.7.7.63), encoded by A5291_00301 or A5291_00538 or MetaCyc_GJU4_299_MONOMER or MetaCyc_GJU4_530_MONOMER.